Propanoate metabolism in Pseudomonas aeruginosa LCT PA102
Subsystem of AGORA2 Pseudomonas aeruginosa LCT PA102, a genome-scale metabolic model of Pseudomonas aeruginosa LCT PA102, version 2.01. It holds 17 reactions and 45 genes.
Reactions are grouped by the subsystem they have in other AGORA2 strains.

1. 2-Hydroxybutyrate:NAD+ Oxidoreductase, EC 1.1.1.27
   2-Hydroxybutyrate + NAD+ <=> 2-Oxobutanoate + H+ + NADH  (cytoplasm)
   Genes: W7O_RS0130900 or W7O_RS0112435

2. Acetoacetyl Coenzyme A:Acetate Coa-Transferase, EC 6.2.1.16
   Acetoacetate + ATP + CoA => Acetoacetyl-CoA + AMP + Diphosphate  (cytoplasm)
   Genes: W7O_RS0129965 or W7O_RS0101840 or WP_016851708.1 or (unknown gene and (WP_016852487.1 or W7O_RS0130675 or W7O_RS0121920 or W7O_RS0129105 or W7O_RS0130795 or W7O_RS0129965 or W7O_RS0130790 or W7O_RS0100610 or WP_016852616.1 or WP_003091643.1 or W7O_RS0125075 or W7O_RS0103840 or W7O_RS0127180 or W7O_RS0125070))

3. (S)-Methylmalonyl-CoA hydrolase
   H2O + (S)-methylmalonyl-CoA(5-) <=> Methylmalonate + CoA + H+  (cytoplasm)
   Genes: W7O_RS0116340 or W7O_RS0128270 or W7O_RS0122580

4. 3-Oxopropanoate:NADP+ oxidoreductase (decarboxylating, CoA-acetylating) irreversible
   CoA + 3-oxopropanoate + NADP+ => Acetyl-CoA + CO2 + NADPH  (cytoplasm)
   Genes: W7O_RS0118010

5. Malonyl CoA pyruvate carboxytransferase
   Malonyl-CoA + Pyruvate <=> Acetyl-CoA + Oxaloacetate  (cytoplasm)
   Genes: WP_003084569.1 or W7O_RS0118750

6. 2-Methylcitrate Synthase, EC 2.3.3.5
   H2O + Oxaloacetate + Propanoyl-CoA => 2-methylcitrate(3-) + CoA + H+  (cytoplasm)
   Genes: W7O_RS0108425

7. 2-methylcitrate dehydratase, EC 4.2.1.79
   2-methylcitrate(3-) => (Z)-but-2-ene-1,2,3-tricarboxylate + H2O  (cytoplasm)
   Genes: W7O_RS0108440 or WP_003103059.1 or W7O_RS0108430

8. 2-methylisocitrate dehydratase, EC 4.2.1.99
   (Z)-but-2-ene-1,2,3-tricarboxylate + H2O => (2S,3R)-3-hydroxybutane-1,2,3-tricarboxylate  (cytoplasm)

9. methylisocitrate lyase, EC 4.1.3.30
   (2S,3R)-3-hydroxybutane-1,2,3-tricarboxylate <=> Pyruvate + Succinate  (cytoplasm)
   Genes: WP_003085630.1 or W7O_RS0108420

10. S 2 Methyl 3 oxopropanoyl CoA pyruvate carboxyltransferase
   (S)-methylmalonyl-CoA(5-) + Pyruvate <=> Oxaloacetate + Propanoyl-CoA  (cytoplasm)
   Genes: W7O_RS0118750 or WP_003084569.1

11. Propanoyl-CoA:FAD 2,3-oxidoreductase
   FAD + Propanoyl-CoA <=> FADH2 + acryloyl-CoA(4-)  (cytoplasm)
   Genes: W7O_RS0131610

12. Phosphate acetyltransferase, EC 2.3.1.8
   phosphate + Propanoyl-CoA => CoA + Propanoyl phosphate  (cytoplasm)
   Genes: WP_003114221.1 or W7O_RS0108045

13. Propionate kinase, EC 2.7.2.1
   ADP + Propanoyl phosphate <=> ATP + Propionate  (cytoplasm)
   Genes: W7O_RS0108040 or WP_003085814.1 or WP_016852802.1 or W7O_RS0129310

14. Acetate Coenzyme A Ligase (ADP-Forming), EC 6.2.1.13
   ATP + CoA + Propionate => ADP + phosphate + Propanoyl-CoA  (cytoplasm)
   Genes: (W7O_RS0107780 or WP_003110260.1 or W7O_RS0112235 or WP_016852165.1) and W7O_RS0123765

15. Acetyl Coenzyme A Synthase (Propionate), EC 6.2.1.17
   ATP + CoA + Propionate => AMP + Propanoyl-CoA + Diphosphate  (cytoplasm)
   Genes: W7O_RS0123765

16. 3-Oxopropanoate:NADP+ oxidoreductase (decarboxylating, CoA-acetylating)
   CoA + 3-oxopropanoate + NADP+ <=> H+ + Malonyl-CoA + NADPH  (cytoplasm)
   Genes: WP_003111187.1 or W7O_RS0126010 or W7O_RS0125020 or W7O_RS0118010

17. malonate-semialdehyde dehydrogenase (acetylating)
   2-methyl-3-oxopropanoate + CoA + NAD+ => H+ + (R)-methylmalonyl-CoA(5-) + NADH  (cytoplasm)
   Genes: W7O_RS0118010